Pyrimidine metabolism in Sinorhizobium meliloti (strain SM11)
Subsystem of Path2Models BMID000000142306, a genome-scale metabolic model of Sinorhizobium meliloti (strain SM11). It holds 55 reactions and 47 genes.
The model assigns no subsystems; reactions are grouped by the KEGG pathway of their KEGG reaction, so a group may be only a fragment of its pathway. Arrows are two-way because the pipeline did not curate directions.

- UDP + ADP <=> ATP + UMP(2-) in the intracellular. ATP:UMP phosphotransferase (EC 2.7.4.14, 2.7.4.22, 2.7.4.25, 2.7.4.4), encoded by SM11_chr2070 or SM11_chr3730. KEGG R00158.
- uracil + 5-phosphoribosyl diphosphate <=> diphosphate(3-) + UMP(2-) in the intracellular. UMP:diphosphate phospho-alpha-D-ribosyltransferase (EC 2.4.2.9), encoded by SM11_chr3603. KEGG R00966.
- orotate + 5-phosphoribosyl diphosphate <=> diphosphate(3-) + orotidine 5'-phosphate(3-) in the intracellular. Orotidine-5'-phosphate:diphosphate phospho-alpha-D-ribosyl-transferase (EC 2.4.2.10), encoded by SM11_chr0119. KEGG R01870.
- H(+) + orotidine 5'-phosphate(3-) <=> CO(2) + UMP(2-) in the intracellular. orotidine-5'-phosphate carboxy-lyase (UMP-forming) (EC 4.1.1.23), encoded by SM11_chr3809. KEGG R00965.
- H2O + UMP(2-) <=> uridine + phosphate in the intracellular. Uridine 5'-monophosphate phosphohydrolase (EC 3.1.3.1, 3.1.3.2, 3.1.3.25, 3.1.3.31, 3.1.3.5, 3.1.4.16), encoded by SM11_chr2034 or SM11_chr2967. KEGG R00963.
- H(+) + H2O + cytidine <=> NH4(+) + uridine in the intracellular. Cytidine aminohydrolase (EC 3.5.4.5), encoded by SM11_chr3600. KEGG R01878.
- H(+) + H2O + CTP(3-) <=> UTP (3-) + NH4(+) in the intracellular. CTP aminohydrolase (EC 3.5.4.13), encoded by SM11_chr0149. KEGG R00568.
- 2 H(+) + CTP(3-) + ADP + phosphate <=> UTP (3-) + NH4(+) + ATP in the intracellular. UTP:ammonia ligase (ADP-forming) (EC 6.3.4.2), encoded by SM11_chr2128. KEGG R00571.
- H(+) + H2O + cytosine <=> NH4(+) + uracil in the intracellular. Cytosine aminohydrolase (EC 3.5.4.1), encoded by SM11_pC0015. KEGG R00974.
- H(+) + H2O + dCTP(3-) <=> NH4(+) + dUTP(3-) in the intracellular. dCTP aminohydrolase (EC 3.5.4.13, 3.5.4.14), encoded by SM11_chr0149. KEGG R02325.
- H2O + dUTP(3-) <=> H(+) + diphosphate(3-) + dUMP in the intracellular. dUTP nucleotidohydrolase (EC 3.6.1.19, 3.6.1.23), encoded by SM11_chr3822 or SM11_chr0007. KEGG R02100.
- dUDP + ADP <=> dUMP + ATP in the intracellular. ATP:dUMP phosphotransferase (EC 2.7.4.14, 2.7.4.22, 2.7.4.25, 2.7.4.4, 2.7.4.9, 2.7.4.-), encoded by SM11_chr1956. KEGG R02098.
- H(+) + dUMP + ADP <=> ATP + 2'-deoxyuridine in the intracellular. ATP:deoxyuridine 5'-phosphotransferase (EC 2.7.1.21, 2.7.1.76), encoded by SM11_chr2547. KEGG R02099.
- H(+) + H2O + 2'-deoxycytidine <=> NH4(+) + 2'-deoxyuridine in the intracellular. Deoxycytidine aminohydrolase (EC 3.5.4.14, 3.5.4.5), encoded by SM11_chr3600. KEGG R02485.
- 2'-deoxyuridine + phosphate <=> uracil + 2-deoxy-alpha-D-ribose 1-phosphate(2-) in the intracellular. deoxyuridine:orthophosphate 2-deoxy-D-ribosyltransferase (EC 2.4.2.1, 2.4.2.2, 2.4.2.23, 2.4.2.4), encoded by SM11_chr3601 or SM11_chr3602. KEGG R02484.
- thymidine + phosphate <=> thymine + 2-deoxy-alpha-D-ribose 1-phosphate(2-) in the intracellular. thymidine:phosphate deoxy-alpha-D-ribosyltransferase (EC 2.4.2.2, 2.4.2.4), encoded by SM11_chr3602. KEGG R01570.
- H(+) + H2O + 5-methylcytosine <=> NH4(+) + thymine in the intracellular. 5-Methylcytosine aminohydrolase (EC 3.5.4.1), encoded by SM11_pC0015. KEGG R01411.
- H2O + pseudouridine 5'-phosphate(2-) <=> uracil + D-ribose 5-phosphate in the intracellular. uracil hydro-lyase (adding D-ribose 5-phosphate;pseudouridine-5'-phosphate-forming) (EC 3.2.-.-, 4.2.1.70), encoded by SM11_chr1597. KEGG R01055.
- (6R)-5,10-methylenetetrahydrofolate + dUMP <=> dTMP + dihydrofolate(2-) in the intracellular. 5,10-Methylenetetrahydrofolate:dUMP C-methyltransferase (EC 2.1.1.45), encoded by SM11_chr1191. KEGG R02101.
- dTDP + ADP <=> dTMP + ATP in the intracellular. ATP:dTMP phosphotransferase (EC 2.7.4.12, 2.7.4.9), encoded by SM11_chr1956. KEGG R02094.
- H2O + dTMP <=> thymidine + phosphate in the intracellular. Thymidylate 5'-phosphohydrolase (EC 3.1.3.35, 3.1.3.5), encoded by SM11_chr2034 or SM11_chr2967. KEGG R01569.
- H(+) + dTMP + ADP <=> ATP + thymidine in the intracellular. ATP:thymidine 5'-phosphotransferase (EC 2.7.1.21), encoded by SM11_chr2547. KEGG R01567.
- diphosphate(3-) + A 3'-phosphopolynucleotide <=> UTP (3-) + A 3'-phosphopolynucleotide in the intracellular. UTP:RNA uridylyltransferase (EC 2.7.7.48, 2.7.7.52, 2.7.7.6), encoded by SM11_chr0727 or SM11_chr2192 or SM11_chr2223 or SM11_chr2224. KEGG R00443.
- UDP + A 3'-phosphopolynucleotide <=> A 3'-phosphopolynucleotide + phosphate in the intracellular. polyribonucleotide:phosphate uridylyltransferase (EC 2.7.7.8), encoded by SM11_chr3718. KEGG R00438.
- A 3'-phosphopolynucleotide + CTP(3-) <=> diphosphate(3-) + A 3'-phosphopolynucleotide in the intracellular. CTP:RNA cytidylyltransferase (DNA-directed) (EC 2.7.7.48, 2.7.7.6), encoded by SM11_chr0727 or SM11_chr2192 or SM11_chr2223 or SM11_chr2224. KEGG R00442.
- CDP + A 3'-phosphopolynucleotide <=> A 3'-phosphopolynucleotide + phosphate in the intracellular. polyribonucleotide:phosphate cytidylyltransferase (EC 2.7.7.8), encoded by SM11_chr3718. KEGG R00440.
- diphosphate(3-) + DNA <=> dCTP(3-) + DNA in the intracellular. Deoxycytidine triphosphate:DNA deoxynucleotidyltransferase (DNA-directed) (EC 2.7.7.7), encoded by SM11_chr1957 or SM11_chr2285 or SM11_chr2508 or SM11_chr3457 or SM11_chr3470 or SM11_chr3647 or SM11_chr3704 or SM11_chr3812 or SM11_pC1603. KEGG R00377.
- H(+) + ATP + dCDP <=> dCTP(3-) + ADP in the intracellular. ATP:dCDP phosphotransferase (EC 2.7.4.6), encoded by SM11_chr2499. KEGG R02326.
- diphosphate(3-) + DNA <=> dTTP(3-) + DNA in the intracellular. deoxythymidine triphosphate:DNA deoxynucleotidyltransferase (DNA-directed) (EC 2.7.7.7), encoded by SM11_chr1957 or SM11_chr2285 or SM11_chr2508 or SM11_chr3457 or SM11_chr3470 or SM11_chr3647 or SM11_chr3704 or SM11_chr3812 or SM11_pC1603. KEGG R00378.
- H(+) + dTDP + ATP <=> dTTP(3-) + ADP in the intracellular. ATP:dTDP phosphotransferase (EC 2.7.4.6), encoded by SM11_chr2499. KEGG R02093.
- H(+) + diphosphate(3-) + UMP(2-) <=> UTP (3-) + H2O in the intracellular. Uridine triphosphate pyrophosphohydrolase (EC 3.1.3.31, 3.1.4.1, 3.6.1.19, 3.6.1.23, 3.6.1.8, 3.6.1.9), encoded by SM11_chr2101 or SM11_chr0007. KEGG R00662.
- H(+) + UDP + ATP <=> UTP (3-) + ADP in the intracellular. ATP:UDP phosphotransferase (EC 2.7.4.6), encoded by SM11_chr2499. KEGG R00156.
- 2 H(+) + CTP(3-) + ADP + L-glutamate + phosphate <=> UTP (3-) + H2O + ATP + L-glutamine zwitterion in the intracellular. UTP:L-glutamine amido-ligase (ADP-forming) (EC 6.3.4.2), encoded by SM11_chr2128. KEGG R00573.
- H2O + 2 ATP + L-glutamine zwitterion + bicarbonate <=> 2 H(+) + carbamoyl phosphate(2-) + 2 ADP + L-glutamate + phosphate in the intracellular. hydrogen-carbonate:L-glutamine amido-ligase (ADP-forming, carbamate-phosphorylating) (EC 6.3.5.5), encoded by SM11_chr0859 or SM11_chr1989 or SM11_pD0858. KEGG R00575.
- H(+) + N-carbamoyl-L-aspartate(2-) + phosphate <=> carbamoyl phosphate(2-) + L-aspartate(1-) in the intracellular. carbamoyl-phosphate:L-aspartate carbamoyltransferase (EC 2.1.3.2), encoded by SM11_chr2270. KEGG R01397.
- H2O + CTP(3-) <=> H(+) + diphosphate(3-) + CMP in the intracellular. CTP diphosphohydrolase (diphosphate-forming) (EC 3.6.1.-, 3.6.1.19, 3.6.1.8), encoded by SM11_chr2101. KEGG R00515.
- H(+) + ATP + dUDP <=> dUTP(3-) + ADP in the intracellular. ATP:dUDP phosphotransferase (EC 2.7.4.6), encoded by SM11_chr2499. KEGG R02331.
- H2O + UDP-D-glucose(2-) <=> 2 H(+) + UMP(2-) + alpha-D-glucose 1-phosphate(2-) in the intracellular. UDP-glucose glucophosphohydrolase (EC 3.6.1.45, 3.6.1.8, 3.6.1.9), encoded by SM11_chr2101. KEGG R00287.
- orotate + succinate(2-) <=> (S)-dihydroorotate + fumarate(2-) in the intracellular. (S)-dihydroorotate:fumarate oxidoreductase (EC 1.3.98.1), encoded by SM11_chr0175. KEGG R01867.
- H2O + (S)-dihydroorotate <=> H(+) + N-carbamoyl-L-aspartate(2-) in the intracellular. (S)-dihydroorotate amidohydrolase (EC 3.5.2.3), encoded by SM11_chr0118 or SM11_chr2271. KEGG R01993.
- orotate + a quinol <=> a quinone + (S)-dihydroorotate in the intracellular. (S)-dihydroorotate:quinone oxidoreductase (EC 1.3.5.2), encoded by SM11_chr0175. KEGG R01868.
- H(+) + NADH(2-) + orotate <=> (S)-dihydroorotate + NAD(+) in the intracellular. (S)-dihydroorotate:NAD+ oxidoreductase (EC 1.3.1.14, 1.3.3.2, 1.3.99.11), encoded by SM11_chr0175. KEGG R01869.
- H2O + 5,6-dihydrouracil <=> H(+) + N-carbamoyl-beta-alaninate in the intracellular. 5,6-Dihydrouracil amidohydrolase (EC 3.5.2.2), encoded by SM11_chr2607. KEGG R02269.
- H(+) + CDP + ATP <=> CTP(3-) + ADP in the intracellular. ATP:CDP phosphotransferase (EC 2.7.4.3, 2.7.4.6), encoded by SM11_chr2499. KEGG R00570.
- CDP + ADP <=> ATP + CMP in the intracellular. ATP:CMP phosphotransferase (EC 2.7.4.14, 2.7.4.25, 2.7.4.3), encoded by SM11_chr3730. KEGG R00512.
- H2O + CMP <=> cytidine + phosphate in the intracellular. Cytidine-5'-monophosphate phosphohydrolase (EC 3.1.3.1, 3.1.3.2, 3.1.3.5), encoded by SM11_chr2034 or SM11_chr2967. KEGG R00511.
- H2O + 5,6-dihydrothymine <=> H(+) + 3-ureido-isobutyrate in the intracellular. 5,6-Dihydrothymine amidohydrolase (EC 3.5.2.2), encoded by SM11_chr2607. KEGG R03055.
- H2O + 2',3'-cyclic UMP <=> H(+) + 3'-UMP in the intracellular. 2',3'-Cyclic UMP 3'-nucleotidohydrolase (EC 3.1.4.16), encoded by SM11_chr1866. KEGG R03538.
- H2O + 2',3'-cyclic CMP <=> H(+) + 3'-CMP in the intracellular. 2',3'-Cyclic CMP 3'-nucleotidohydrolase (EC 3.1.4.16), encoded by SM11_chr1866. KEGG R03929.
- thioredoxin + UDP <=> thioredoxin disulfide + H2O + dUDP in the intracellular. 2'-Deoxyuridine 5'-diphosphate:oxidized-thioredoxin 2'-oxidoreductase (EC 1.17.4.1), encoded by SM11_chr2010. KEGG R02018.
- H(+) + thioredoxin disulfide + NADPH <=> thioredoxin + NADP(+) in the intracellular. NADPH:oxidized-thioredoxin oxidoreductase (EC 1.6.4.5, 1.8.1.9), encoded by SM11_chr1998 or SM11_pC0569. KEGG R02016.
- thioredoxin + CDP <=> thioredoxin disulfide + H2O + dCDP in the intracellular. 2'-Deoxycytidine diphosphate:oxidized-thioredoxin 2'-oxidoreductase (EC 1.17.4.1), encoded by SM11_chr2010. KEGG R02024.
- dCDP + ADP <=> dCMP(2-) + ATP in the intracellular. ATP:dCMP phosphotransferase (EC 2.7.4.14, 2.7.4.25, 2.7.4.-), encoded by SM11_chr3730. KEGG R01665.
- H2O + dCMP(2-) <=> 2'-deoxycytidine + phosphate in the intracellular. 2'-Deoxycytidine 5'-monophosphate phosphohydrolase (EC 3.1.3.-, 3.1.3.5), encoded by SM11_chr2034 or SM11_chr2967. KEGG R01664.
- H2O + dCDP <=> H(+) + dCMP(2-) + phosphate in the intracellular. dCDP nucleotidohydrolase (EC 3.6.1.12, 3.6.1.15, 3.6.1.19, 3.6.1.6, 3.6.1.9), encoded by SM11_chr3730. KEGG R01667.